One subsystem of Chlamydomonas_reinhardtii_CC4414_GSMM (pramotec/GSMN_chlamy), a genome-scale metabolic model of Chlamydomonas reinhardtii: 35 reactions and 132 genes.

1. ATP:D-fructose 6-phosphotransferase, chloroplast, EC 2.7.1.1, 2.7.1.4
   ATP + beta-D-fructose -> ADP + beta-D-Fructose 6-phosphate + H+  (chloroplast)
   Genes: g3398.t1 or g10283.t1 or g11776.t1 or g9404.t1
   Note: Included by getModelFromHomology

2. 3'-Phospho-5'-adenylyl sulfate 3'-phosphohydrolase, EC 3.1.3.7
   H2O + 3'-Phosphoadenylyl sulfate -> Adenosine 5'-phosphosulfate + Phosphate  (cytosol)
   Genes: g4718.t1 or g3888.t1
   Note: Included by getModelFromHomology

3. Callose synthase
   H2O + 2 UDP-glucose -> 1,3-beta-D-Glucan (Callose) + 2 H+ + 2 UDP  (flagellum)
   Genes: g12045.t1 or g16155.t1 or g2660.t1 or g801.t1 or g8741.t1
   Note: Included by getModelFromHomology

4. Sulfate adenyltransferase, EC 2.7.7.4
   atp + gtp + h2o + so4 -> aps + gdp + pi + ppi  (cytosol)
   Genes: g10452.t1 or g4997.t1 or g5955.t1

5. Adenylyl-sulfate kinase, EC 2.7.1.25
   aps + atp -> adp + h + paps  (cytosol)
   Genes: g4997.t1 or g5955.t1 or g7762.t1

6. sulfite oxidase, EC 1.8.3.1
   H2O + HSO3- + O2 -> Hydrogen peroxide + H+ + Sulfate  (cytosol)
   Genes: g9980.t1
   Note: Included by getModelFromHomology

7. sulfite oxidase, mitochondria, EC 1.8.3.1
   H2O + HSO3- + O2 -> Hydrogen peroxide + H+ + Sulfate  (mitochondria)
   Genes: g9980.t1
   Note: Included by getModelFromHomology

8. sulfite reductase (ferredoxin), EC 1.8.7.1
   6 Reduced ferredoxin + HSO3- -> 6 Oxidized ferredoxin + 3 H2O + Hydrogen sulfide + 6 H+  (chloroplast)
   Genes: g11854.t1 or g14357.t1 or g4587.t1 or g11654.t1
   Note: Included by getModelFromHomology

9. sulfite reductase (NADPH2), EC 1.8.1.2
   3 H+ + HSO3- + 3 NADPH -> 3 H2O + Hydrogen sulfide + 3 NADP+  (cytosol)
   Genes: g8449.t1
   Note: Included by getModelFromHomology

10. Trehalose-phosphatase, EC 3.1.3.12
   h2o + tre6p -> pi + tre  (cytosol)
   Genes: g673.t1 or (g12838.t1 and g13996.t1)

11. Thiosulfate formation, spontaneous
   HSO3- + Sulfur <-> Thiosulfate  (cytosol)
   Note: additional rxns from iCre1355 model

12. Thiosulfate formation, spontaneous
   HSO3- + Sulfur <-> Thiosulfate  (extra-organism)
   Note: additional rxns from iCre1355 model

13. UTP---glucose-1-phosphate uridylyltransferase, EC 2.7.7.64, 2.7.7.9
   D-Glucose 1-phosphate + H+ + UTP -> Diphosphate + UDP-glucose  (cytosol)
   Genes: g10985.t1 or g12957.t1 or g17252.t1
   Note: Included by getModelFromHomology

14. Callose synthase
   H2O + 2 UDP-glucose -> 1,3-beta-D-Glucan (Callose) + 2 H+ + 2 UDP  (cytosol)
   Genes: g1295.t1 or g19052.t1 or g2660.t1 or g801.t1 or g8356.t1 or g900.t1 or g14036.t1 or g15034.t1 or g15239.t1 or g16155.t1 or g16497.t1 or g16571.t1 or g17172.t1 or g18397.t1 or g8741.t1 or g12045.t1
   Note: Included by getModelFromHomology

15. UDP-glucose:D-fructose-6-phosphate 2-alpha-D-glucosyltransferase, EC 2.4.1.14
   beta-D-Fructose 6-phosphate + UDP-glucose -> H+ + sucrose-6-phosphate + UDP  (cytosol)
   Genes: g3092.t1
   Note: Included by getModelFromHomology

16. beta-fructofuranosidase, EC 3.2.1.26
   H2O + sucrose-6-phosphate -> beta-D-fructose + alpha-D-glucose 6 phosphate  (cytosol)
   Genes: g388.t1 or g8517.t1 or g8518.t1 or g3539.t1
   Note: Included by getModelFromHomology

17. ATP:D-fructose 6-phosphotransferase, EC 2.7.1.1, 2.7.1.4
   ATP + beta-D-fructose -> ADP + beta-D-Fructose 6-phosphate + H+  (cytosol)
   Genes: g3398.t1 or g10283.t1 or g11776.t1 or g9404.t1
   Note: Included by getModelFromHomology

18. UDPglucose:D-glucose-6-phosphate 1-alpha-D-glucosyltransferase, EC 2.4.1.15
   alpha-D-glucose 6 phosphate + UDP-glucose -> H+ + alpha,alpha'-Trehalose 6-phosphate + UDP  (cytosol)
   Genes: g12838.t1 or g13551.t1 or g13996.t1 or g11368.t1 or g16931.t1 or g10598.t1
   Note: Included by getModelFromHomology

19. trehalose-phosphatase, EC 3.1.3.12
   H2O + alpha,alpha'-Trehalose 6-phosphate -> Phosphate + Trehalose  (cytosol)
   Genes: g673.t1 or g12838.t1 or g13551.t1 or g13996.t1 or g10598.t1 or g16931.t1
   Note: Included by getModelFromHomology

20. alpha,alpha-trehalase (glc-A), EC 3.2.1.20, 3.2.1.28
   H2O + Trehalose -> 2 alpha-D-glucose  (cytosol)
   Genes: g576.t1
   Note: Included by getModelFromHomology

21. alpha,alpha-trehalase (glc-B), EC 3.2.1.28
   H2O + Trehalose -> 2 beta-D-glucose  (cytosol)
   Genes: g576.t1
   Note: Included by getModelFromHomology

22. sucrose-phosphate phosphatase, EC 3.1.3.24
   H2O + sucrose-6-phosphate -> Phosphate + Sucrose  (cytosol)
   Genes: g16561.t1 or g849.t1 or g12749.t1 or g16561.t1 or g17933.t1
   Note: Included by getModelFromHomology

23. sucrose alpha-glucohydrolase, EC 3.2.1.20, 3.2.1.26, 3.2.1.48
   H2O + Sucrose -> beta-D-fructose + alpha-D-glucose  (cytosol)
   Genes: g388.t1 or g8517.t1 or g8518.t1 or g3539.t1
   Note: Included by getModelFromHomology

24. UDP-glucose 6-dehydrogenase, EC 1.1.1.22
   H2O + 2 NAD+ + UDP-glucose -> 3 H+ + 2 NADH + UDP-D-glucuronate  (cytosol)
   Genes: g10076.t1 or g12834.t1 or g187.t1
   Note: Included by getModelFromHomology

25. UDP-glucuronate decarboxylase, EC 4.1.1.35
   H+ + UDP-D-glucuronate -> CO2 + UDP-D-xylose  (cytosol)
   Genes: g4476.t1
   Note: Included by getModelFromHomology

26. UDP-glucuronate 4-epimerase, EC 5.1.3.6
   UDP-D-glucuronate <-> UDP-D-galacturonate  (cytosol)
   Genes: g11320.t1
   Note: Included by getModelFromHomology

27. UDPglucose:D-glucose-6-phosphate 1-alpha-D-glucosyltransferase, nucleus, EC 2.4.1.15
   alpha-D-glucose 6 phosphate + UDP-glucose -> H+ + alpha,alpha'-Trehalose 6-phosphate + UDP  (nucleus)
   Genes: g12838.t1 or g13551.t1 or g13996.t1 or g11368.t1 or g16931.t1 or g10598.t1
   Note: Included by getModelFromHomology

28. aryl-sulfate sulfohydrolase
   Aryl sulfate + H2O -> 2 H+ + Phenol + Sulfate  (cytosol)
   Genes: g12771.t1 or g12832.t1 or g16346.t1 or g17307.t1 or g18357.t1 or g18670.t1 or g5650.t1 or g9247.t1 or g12986.t1 or g1384.t1 or g14295.t1 or g14717.t1 or g16365.t1 or g16689.t1 or g2314.t1 or g4926.t1 or g918.t1 or g15809.t1 or g4642.t1 or g9728.t1 or g3521.t1 or g13331.t1 or g17700.t1 or g2239.t1 or g4513.t1 or g6099.t1 or g6674.t1 or g6676.t1 or g917.t1 or g6102.t1 or g2240.t1 or g15029.t1
   Note: Included by getModelFromHomology

29. 3'-Phosphoadenylylsulfate:phenol sulfotransferase
   3'-Phosphoadenylyl sulfate + Phenol <-> Aryl sulfate + Adenosine 3',5'-bisphosphate  (cytosol)
   Genes: g11170.t1
   Note: Included by getModelFromHomology

30. glucose-1-phosphate adenylyltransferase (chloroplast), EC 2.7.7.27
   ATP + D-Glucose 1-phosphate -> ADPglucose + Diphosphate  (chloroplast)
   Genes: g3981.t1 or g5160.t1 or g9005.t1
   Note: Included by getModelFromHomology

31. starch synthase (300 glc units) (chloroplast)
   300 ADPglucose + H2O -> 300 ADP + 300 H+ + starch n=300 repeat units (80 repeat units amylose, 220 repeat units amylopectin, corresponds to maize starch)  (chloroplast)
   Genes: (g11048.t1 or g15325.t1 or g15719.t1 or g17335.t1 or g44.t1) and (g11975.t1 or g12400.t1 or g12941.t1 or g18161.t1 or g18445.t1 or g4843.t1 or g5104.t1 or g8039.t1 or g11255.t1 or g5475.t1 or g12038.t1 or g5548.t1 or g17644.t1 or g5937.t1 or g157.t1 or g17070.t1 or g16160.t1)
   Note: Included by getModelFromHomology

32. degradation of starch300 by phosphorylase, amylase, dextrinase, maltase (chloroplast), 1:5 glc-A:g1p (dark-dep rxn)
   49 H2O + 250 Phosphate + starch n=300 repeat units (80 repeat units amylose, 220 repeat units amylopectin, corresponds to maize starch) -> 250 D-Glucose 1-phosphate + 50 alpha-D-glucose  (chloroplast)
   Genes: g2461.t1 and (g2392.t1 or g4711.t1) and (g12488.t1 or g14350.t1 or g15951.t1 or g16965.t1 or g17341.t1 or g14941.t1 or g8334.t1 or g9615.t1) and (g2196.t1 or g501.t1 or g5368.t1) and (g12966.t1 or g335.t1 or g40.t1)
   Note: Included by getModelFromHomology Closed in the default model.

33. degradation of starch300 by phosphorylase, amylase, dextrinase, maltase (chloroplast), 1:5 glc-B:g1p (dark-dep rxn)
   49 H2O + 250 Phosphate + starch n=300 repeat units (80 repeat units amylose, 220 repeat units amylopectin, corresponds to maize starch) -> 250 D-Glucose 1-phosphate + 50 beta-D-glucose  (chloroplast)
   Genes: g2461.t1 and (g2392.t1 or g4711.t1) and (g12488.t1 or g14350.t1 or g15951.t1 or g16965.t1 or g17341.t1 or g14941.t1 or g8334.t1 or g9615.t1) and (g2196.t1 or g501.t1 or g5368.t1) and (g12966.t1 or g335.t1 or g40.t1)
   Note: Included by getModelFromHomology Closed in the default model.

34. degradation of starch300 by phosphorylase, amylase, dextrinase, maltase (chloroplast), 1:3 glc-A:g1p (light-dep rxn)
   74 H2O + 225 Phosphate + starch n=300 repeat units (80 repeat units amylose, 220 repeat units amylopectin, corresponds to maize starch) -> 225 D-Glucose 1-phosphate + 75 alpha-D-glucose  (chloroplast)
   Genes: g2461.t1 and (g2392.t1 or g4711.t1) and (g12488.t1 or g14350.t1 or g15951.t1 or g16965.t1 or g17341.t1 or g14941.t1 or g8334.t1 or g9615.t1) and (g2196.t1 or g501.t1 or g5368.t1) and (g12966.t1 or g335.t1 or g40.t1)
   Note: Included by getModelFromHomology

35. degradation of starch300 by phosphorylase, amylase, dextrinase, maltase (chloroplast), 1:3 glc-B:g1p (light-dep rxn)
   74 H2O + 225 Phosphate + starch n=300 repeat units (80 repeat units amylose, 220 repeat units amylopectin, corresponds to maize starch) -> 225 D-Glucose 1-phosphate + 75 beta-D-glucose  (chloroplast)
   Genes: g2461.t1 and (g2392.t1 or g4711.t1) and (g12488.t1 or g14350.t1 or g15951.t1 or g16965.t1 or g17341.t1 or g14941.t1 or g8334.t1 or g9615.t1) and (g2196.t1 or g501.t1 or g5368.t1) and (g12966.t1 or g335.t1 or g40.t1)
   Note: Included by getModelFromHomology

Genes: g576.t1, g3398.t1, g10283.t1, g11776.t1, g9404.t1, g4997.t1, g5955.t1, g7762.t1, g12771.t1, g12832.t1, g16346.t1, g17307.t1, g18357.t1, g18670.t1, g5650.t1, g9247.t1, g12986.t1, g1384.t1, g14295.t1, g14717.t1, g16365.t1, g16689.t1, g2314.t1, g4926.t1, g918.t1, g15809.t1, g4642.t1, g9728.t1, g3521.t1, g13331.t1, g17700.t1, g2239.t1, g4513.t1, g6099.t1, g6674.t1, g6676.t1, g917.t1, g6102.t1, g2240.t1, g15029.t1, g388.t1, g8517.t1, g8518.t1, g3539.t1, g4718.t1, g3888.t1, g1295.t1, g19052.t1, g2660.t1, g801.t1, g8356.t1, g900.t1, g14036.t1, g15034.t1, g15239.t1, g16155.t1, g16497.t1, g16571.t1, g17172.t1, g18397.t1, g8741.t1, g12045.t1, g3981.t1, g5160.t1, g9005.t1, g11170.t1, g10452.t1, g16561.t1, g849.t1, g12749.t1, g17933.t1, g2461.t1, g2392.t1, g4711.t1, g12488.t1, g14350.t1, g15951.t1, g16965.t1, g17341.t1, g14941.t1, g8334.t1, g9615.t1, g2196.t1, g501.t1, g5368.t1, g12966.t1, g335.t1, g40.t1, g11048.t1, g15325.t1, g15719.t1, g17335.t1, g44.t1, g11975.t1, g12400.t1, g12941.t1, g18161.t1, g18445.t1, g4843.t1, g5104.t1, g8039.t1, g11255.t1, g5475.t1, g12038.t1, g5548.t1, g17644.t1, g5937.t1, g157.t1, g17070.t1, g16160.t1, g9980.t1, g11854.t1, g14357.t1, g4587.t1, g11654.t1, g8449.t1, g673.t1, g12838.t1, g13551.t1, g13996.t1, g10598.t1, g16931.t1, g3092.t1, g10985.t1, g12957.t1, g17252.t1, g11368.t1, g4476.t1, g10076.t1, g12834.t1, g187.t1, g11320.t1

Subsystem: Starch and sucrose metabolism